Pathway: Biosynthesis of secondary metabolites - Escherichia coli B C3029 (part 2 of 3)
KEGG pathway ecob01110
Organism: Escherichia coli B C3029 (Prokaryotes > Bacteria > Enterobacteria > Escherichia)
Derived from the reference map by orthology, which does not show that the pathway is active here.

## Pantothenate biosynthesis, valine/L-aspartate => pantothenate (module M00119, complete in this genome)
2) 3-Methyl-2-oxobutanoic acid <=> 2-Dehydropantoate. 5,10-Methylenetetrahydrofolate + 3-Methyl-2-oxobutanoic acid + H2O <=> Tetrahydrofolate + 2-Dehydropantoate (R01226, EC 2.1.2.11). Catalysed by 3-methyl-2-oxobutanoate hydroxymethyltransferase: panB (C3029_04420).
3) 2-Dehydropantoate <=> (R)-Pantoate. (R)-Pantoate + NADP+ <=> 2-Dehydropantoate + NADPH + H+ (R02472, EC 1.1.1.169). Catalysed by 2-dehydropantoate 2-reductase: C3029_05705.
4) New starting compound: L-Aspartate <=> beta-Alanine. L-Aspartate <=> beta-Alanine + CO2 (R00489, EC 4.1.1.11, 4.1.1.15). Catalysed by aspartate 1-decarboxylase: C3029_04405; glutamate decarboxylase: C3029_11840, C3029_21630.
5) (R)-Pantoate + beta-Alanine <=> Pantothenate. ATP + (R)-Pantoate + beta-Alanine <=> AMP + Diphosphate + Pantothenate (R02473, EC 6.3.2.1). Catalysed by pantoate--beta-alanine ligase: panC (C3029_04415).

## Leucine biosynthesis, 2-oxoisovalerate => 2-oxoisocaproate (module M00432, complete in this genome)
1) 3-Methyl-2-oxobutanoic acid + Acetyl-CoA <=> alpha-Isopropylmalate. alpha-Isopropylmalate + CoA <=> Acetyl-CoA + 3-Methyl-2-oxobutanoic acid + H2O (R01213, EC 2.3.3.13). Catalysed by 2-isopropylmalate synthase: C3029_04120.
2) alpha-Isopropylmalate <=> (2R,3S)-3-Isopropylmalate. alpha-Isopropylmalate <=> 2-Isopropylmaleate + H2O (R03968, EC 4.2.1.33). Catalysed by 3-isopropylmalate/(R)-2-methylmalate dehydratase large subunit: C3029_04110; 3-isopropylmalate/(R)-2-methylmalate dehydratase small subunit: leuD (C3029_04105). Then: (2R,3S)-3-Isopropylmalate <=> 2-Isopropylmaleate + H2O (R04001, EC 4.2.1.33). Catalysed by 3-isopropylmalate/(R)-2-methylmalate dehydratase large subunit: C3029_04110; 3-isopropylmalate/(R)-2-methylmalate dehydratase small subunit: leuD.
3) (2R,3S)-3-Isopropylmalate => 4-Methyl-2-oxopentanoate. (2R,3S)-3-Isopropylmalate + NAD+ <=> (2S)-2-Isopropyl-3-oxosuccinate + NADH + H+ (R04426, EC 1.1.1.85). Catalysed by 3-isopropylmalate dehydrogenase: C3029_04115. Then: 4-Methyl-2-oxopentanoate + CO2 <=> (2S)-2-Isopropyl-3-oxosuccinate (R01652). Non-enzymatic.

## dTDP-L-Rha biosynthesis, Glc-1P => dTDP-L-Rha (module M00793, complete in this genome)
1) D-Glucose 1-phosphate <=> dTDP-glucose. dTTP + D-Glucose 1-phosphate <=> Diphosphate + dTDP-glucose (R02328, EC 2.7.7.24). Catalysed by glucose-1-phosphate thymidylyltransferase: C3029_00445, C3029_14365.
2) dTDP-glucose <=> dTDP-4-oxo-6-deoxy-D-glucose. dTDP-glucose <=> dTDP-4-oxo-6-deoxy-D-glucose + H2O (R06513, EC 4.2.1.46). Catalysed by dTDP-glucose 4,6-dehydratase: C3029_00440, C3029_14375.
3) dTDP-4-oxo-6-deoxy-D-glucose <=> dTDP-4-dehydro-beta-L-rhamnose (R06514, EC 5.1.3.13). Catalysed by dTDP-4-dehydrorhamnose 3,5-epimerase: C3029_14360.
4) dTDP-4-dehydro-beta-L-rhamnose <=> dTDP-L-rhamnose. dTDP-L-rhamnose + NADP+ <=> dTDP-4-dehydro-beta-L-rhamnose + NADPH + H+ (R02777, EC 1.1.1.133). Catalysed by dTDP-4-dehydrorhamnose reductase: C3029_14370.

## Phenylalanine biosynthesis, chorismate => phenylpyruvate => phenylalanine (module M00024, complete in this genome)
1) Chorismate <=> Prephenate (R01715, EC 5.4.99.5). Catalysed by chorismate mutase / prephenate dehydratase: pheA (C3029_17115); chorismate mutase / prephenate dehydrogenase: tyrA (C3029_17120).
2) Prephenate <=> Phenylpyruvate. Prephenate <=> Phenylpyruvate + H2O + CO2 (R01373, EC 4.2.1.51). Catalysed by chorismate mutase / prephenate dehydratase: pheA.
3) Phenylpyruvate <=> L-Phenylalanine. L-Phenylalanine + 2-Oxoglutarate <=> Phenylpyruvate + L-Glutamate (R00694, EC 2.6.1.1, 2.6.1.57, 2.6.1.9). Catalysed by aspartate aminotransferase: C3029_09050; histidinol-phosphate aminotransferase: C3029_14260; aromatic-amino-acid transaminase: C3029_01925.

## Cysteine biosynthesis, serine => cysteine (module M00021, complete in this genome)
1) L-Serine <=> O-Acetyl-L-serine. L-Serine + Acetyl-CoA <=> O-Acetyl-L-serine + CoA (R00586, EC 2.3.1.30). Catalysed by serine O-acetyltransferase: cysE (C3029_22170).
2) O-Acetyl-L-serine + Hydrogen sulfide <=> L-Cysteine. O-Acetyl-L-serine + Hydrogen sulfide <=> L-Cysteine + Acetate (R00897, EC 2.5.1.47). Catalysed by cysteine synthase: C3029_16175.

## C10-C20 isoprenoid biosynthesis, bacteria (module M00364, complete in this genome)
1) Dimethylallyl diphosphate + Isopentenyl diphosphate <=> Geranyl diphosphate. Dimethylallyl diphosphate + Isopentenyl diphosphate <=> Diphosphate + Geranyl diphosphate (R01658, EC 2.5.1.1). Catalysed by farnesyl diphosphate synthase: C3029_05685.
2) Geranyl diphosphate + Isopentenyl diphosphate <=> trans,trans-Farnesyl diphosphate. Geranyl diphosphate + Isopentenyl diphosphate <=> Diphosphate + trans,trans-Farnesyl diphosphate (R02003, EC 2.5.1.10). Catalysed by farnesyl diphosphate synthase: C3029_05685.
3) trans,trans-Farnesyl diphosphate + Isopentenyl diphosphate <=> Geranylgeranyl diphosphate. Reaction R02061. No gene is listed for this step.

## Lysine biosynthesis, DAP aminotransferase pathway, aspartate => lysine (module M00527, partly present)
1) L-Aspartate <=> 4-Phospho-L-aspartate. Reaction R00480 (C3029_01755, thrA, metL), as in step 1 of module M00018.
2) 4-Phospho-L-aspartate <=> L-Aspartate 4-semialdehyde. Reaction R02291 (C3029_21190), as in step 2 of module M00018.
3) L-Aspartate 4-semialdehyde <=> (2S,4S)-4-Hydroxy-2,3,4,5-tetrahydrodipicolinate. L-Aspartate 4-semialdehyde + Pyruvate <=> (2S,4S)-4-Hydroxy-2,3,4,5-tetrahydrodipicolinate + H2O (R10147, EC 4.3.3.7). Catalysed by 4-hydroxy-tetrahydrodipicolinate synthase: C3029_16465.
4) (2S,4S)-4-Hydroxy-2,3,4,5-tetrahydrodipicolinate <=> 2,3,4,5-Tetrahydrodipicolinate. 2,3,4,5-Tetrahydrodipicolinate + NAD+ + H2O <=> (2S,4S)-4-Hydroxy-2,3,4,5-tetrahydrodipicolinate + NADH + H+ (R04198, EC 1.17.1.8). Catalysed by 4-hydroxy-tetrahydrodipicolinate reductase: C3029_03895. Alternatively: 2,3,4,5-Tetrahydrodipicolinate + NADP+ + H2O <=> (2S,4S)-4-Hydroxy-2,3,4,5-tetrahydrodipicolinate + NADPH + H+ (R04199, EC 1.17.1.8). Catalysed by 4-hydroxy-tetrahydrodipicolinate reductase: C3029_03895.
5) 2,3,4,5-Tetrahydrodipicolinate <=> LL-2,6-Diaminoheptanedioate. Reaction R07613. No gene is listed for this step.
6) LL-2,6-Diaminoheptanedioate <=> meso-2,6-Diaminoheptanedioate (R02735, EC 5.1.1.7). Catalysed by diaminopimelate epimerase: dapF (C3029_00550).
7) meso-2,6-Diaminoheptanedioate <=> L-Lysine. meso-2,6-Diaminoheptanedioate <=> L-Lysine + CO2 (R00451, EC 4.1.1.20). Catalysed by diaminopimelate decarboxylase: C3029_18170.

## Ornithine-ammonia cycle (module M00978, partly present)
1) Ammonia <=> L-Glutamine. ATP + L-Glutamate + Ammonia <=> ADP + Orthophosphate + L-Glutamine (R00253, EC 6.3.1.2). Catalysed by glutamine synthetase: glnA (C3029_00945).
2) L-Glutamine <=> Carbamoyl phosphate. 2 ATP + L-Glutamine + HCO3- + H2O <=> 2 ADP + Orthophosphate + L-Glutamate + Carbamoyl phosphate (R00575, EC 6.3.5.5). Catalysed by carbamoyl-phosphate synthase large subunit: carB (C3029_03915); carbamoyl-phosphate synthase small subunit: C3029_03910.
3) Carbamoyl phosphate <=> L-Citrulline. Carbamoyl phosphate + L-Ornithine <=> Orthophosphate + L-Citrulline (R01398, EC 2.1.3.3). Catalysed by ornithine carbamoyltransferase: C3029_02965.
4) L-Citrulline <=> N-(L-Arginino)succinate. ATP + L-Citrulline + L-Aspartate <=> AMP + Diphosphate + N-(L-Arginino)succinate (R01954, EC 6.3.4.5). Catalysed by argininosuccinate synthase: C3029_19870.
5) N-(L-Arginino)succinate <=> L-Arginine. N-(L-Arginino)succinate <=> Fumarate + L-Arginine (R01086, EC 4.3.2.1). Catalysed by argininosuccinate lyase: C3029_01430.
6) L-Arginine <=> CO2 + Ammonia. Reaction R13308. No gene is listed for this step.

## Trehalose biosynthesis, D-glucose-1P => trehalose (module M00565, partly present)
1) D-Glucose 1-phosphate <=> ADP-glucose. ATP + D-Glucose 1-phosphate <=> Diphosphate + ADP-glucose (R00948, EC 2.7.7.27). Catalysed by glucose-1-phosphate adenylyltransferase: glgC (C3029_21175).
2) ADP-glucose <=> Amylose. ADP-glucose + Amylose <=> ADP + Amylose (R02421, EC 2.4.1.21). Catalysed by starch synthase: glgA (C3029_21170).
3) Amylose <=> Starch (R02110, EC 2.4.1.18). Catalysed by 1,4-alpha-glucan branching enzyme: C3029_21185.
4) Starch <=> Maltodextrin. Reaction R11261. No gene is listed for this step.
5) Maltodextrin <=> 1-alpha-D-[(1->4)-alpha-D-Glucosyl](n-1)-alpha-D-glucopyranoside. Reaction R01824. No gene is listed for this step.
6) 1-alpha-D-[(1->4)-alpha-D-Glucosyl](n-1)-alpha-D-glucopyranoside <=> alpha,alpha-Trehalose. Reaction R11256. No gene is listed for this step.

## Further reactions
* 3-Oxo-OPC8-CoA <=> OPC6-CoA. OPC6-CoA + Acetyl-CoA <=> CoA + 3-Oxo-OPC8-CoA (R07891, EC 2.3.1.16). Catalysed by acetyl-CoA acyltransferase: fadA (C3029_00815), fadI (C3029_15890).
* 3-Oxo-OPC6-CoA <=> OPC4-CoA. OPC4-CoA + Acetyl-CoA <=> CoA + 3-Oxo-OPC6-CoA (R07895, EC 2.3.1.16). Catalysed by acetyl-CoA acyltransferase: fadA, fadI.
* 3-Oxo-OPC4-CoA <=> (+)-7-Isojasmonic acid CoA. (+)-7-Isojasmonic acid CoA + Acetyl-CoA <=> CoA + 3-Oxo-OPC4-CoA (R07899, EC 2.3.1.16). Catalysed by acetyl-CoA acyltransferase: fadA, fadI.
* Acetyl-CoA <=> Acetoacetyl-CoA. 2 Acetyl-CoA <=> CoA + Acetoacetyl-CoA (R00238, EC 2.3.1.16, 2.3.1.9). Catalysed by acetyl-CoA C-acetyltransferase: C3029_15305, C3029_18215; acetyl-CoA acyltransferase: fadA, fadI.
* trans-Anhydromevalonate 5-phosphate <=> Isopentenyl phosphate. trans-Anhydromevalonate 5-phosphate <=> Isopentenyl phosphate + CO2 (R12895, EC 4.1.1.126). Catalysed by flavin prenyltransferase: C3029_15740.
* 2-Phosphoglycolate <=> Glycolate. 2-Phosphoglycolate + H2O <=> Glycolate + Orthophosphate (R01334, EC 3.1.3.18). Catalysed by phosphoglycolate phosphatase: C3029_20940.
* Glycolate + Oxygen <=> Glyoxylate + Hydrogen peroxide (R00475, EC 1.1.3.15). Catalysed by glycolate dehydrogenase FAD-linked subunit: C3029_18850; glycolate dehydrogenase FAD-binding subunit: glcE (C3029_18845); glycolate dehydrogenase iron-sulfur subunit: glcF (C3029_18840).
* Glycine <=> L-Serine. 5,10-Methylenetetrahydrofolate + Glycine + H2O <=> Tetrahydrofolate + L-Serine (R00945, EC 2.1.2.1). Catalysed by glycine hydroxymethyltransferase: C3029_16845.
* Hydroxypyruvate <=> D-Glycerate. D-Glycerate + NAD+ <=> Hydroxypyruvate + NADH + H+ (R01388, EC 1.1.1.81). Catalysed by glyoxylate/hydroxypyruvate/2-ketogluconate reductase: C3029_21845; glyoxylate/hydroxypyruvate reductase: ghrA (C3029_09605).
* Hydroxypyruvate <=> D-Glycerate. D-Glycerate + NADP+ <=> Hydroxypyruvate + NADPH + H+ (R01392, EC 1.1.1.79, 1.1.1.81). Catalysed by glyoxylate/hydroxypyruvate/2-ketogluconate reductase: C3029_21845; glyoxylate/hydroxypyruvate reductase: ghrA.
* Glycine <=> Ammonia. Glycine + Tetrahydrofolate + NAD+ <=> 5,10-Methylenetetrahydrofolate + Ammonia + CO2 + NADH + H+ (R01221, EC 1.4.1.27). Catalysed by glycine cleavage system P protein (glycine dehydrogenase): C3029_18520; dihydrolipoyl dehydrogenase: C3029_04330; glycine cleavage system T protein (aminomethyltransferase): gcvT (C3029_18510); glycine cleavage system H protein: C3029_18515.
* D-Fructose 6-phosphate <=> D-Mannose 6-phosphate. D-Mannose 6-phosphate <=> D-Fructose 6-phosphate (R00772, EC 5.3.1.8). Catalysed by mannose-6-phosphate isomerase: C3029_12415.
* D-Mannose 6-phosphate <=> D-Mannose 1-phosphate (R01818, EC 5.4.2.8). Catalysed by phosphomannomutase: C3029_14305, C3029_14410.
* D-Mannose 1-phosphate <=> GDP-mannose. GTP + D-Mannose 1-phosphate <=> Diphosphate + GDP-mannose (R00885, EC 2.7.7.13). Catalysed by mannose-1-phosphate guanylyltransferase: C3029_14310, cpsB (C3029_14415).
* Anthraniloyl-CoA <=> 2-Methylquinolin-4-ol. Anthraniloyl-CoA + 2 Malonyl-CoA <=> 2-Methylquinolin-4-ol + 3 CO2 + 3 CoA (R12049, EC 2.3.1.-). Catalysed by acyl carrier protein: C3029_09925, C3029_18875.
* Indoleglycerol phosphate <=> Indole. Indoleglycerol phosphate <=> Indole + D-Glyceraldehyde 3-phosphate (R02340, EC 4.2.1.20). Catalysed by tryptophan synthase alpha chain: C3029_10705; tryptophan synthase beta chain: C3029_10710.
* L-Methionine <=> S-Adenosyl-L-methionine. Orthophosphate + Diphosphate + S-Adenosyl-L-methionine <=> ATP + L-Methionine + H2O (R00177, EC 2.5.1.6). Catalysed by S-adenosylmethionine synthetase: C3029_18655.
* Prephenate <=> L-Arogenate. Oxaloacetate + L-Arogenate <=> L-Aspartate + Prephenate (R01731, EC 2.6.1.57). Catalysed by aromatic-amino-acid transaminase: C3029_01925.
* L-Arogenate <=> L-Phenylalanine. L-Arogenate <=> L-Phenylalanine + H2O + CO2 (R00691, EC 4.2.1.51). Catalysed by chorismate mutase / prephenate dehydratase: pheA.
* L-Lysine <=> Cadaverine. L-Lysine <=> Cadaverine + CO2 (R00462, EC 4.1.1.18). Catalysed by lysine decarboxylase: C3029_02345, C3029_04700.
* L-Glutamate + L-Cysteine => gamma-L-Glutamyl-L-cysteine. ATP + L-Glutamate + L-Cysteine <=> ADP + Orthophosphate + gamma-L-Glutamyl-L-cysteine (R00894, EC 6.3.2.2). Catalysed by glutamate---cysteine ligase: C3029_17395.
* trans,trans-Farnesyl diphosphate <=> di-trans,poly-cis-Undecaprenyl diphosphate. trans,trans-Farnesyl diphosphate + 8 Isopentenyl diphosphate <=> di-trans,poly-cis-Undecaprenyl diphosphate + 8 Diphosphate (R06447, EC 2.5.1.31). Catalysed by undecaprenyl diphosphate synthase: C3029_04640.
* trans,trans-Farnesyl diphosphate <=> all-trans-Octaprenyl diphosphate. trans,trans-Farnesyl diphosphate + 5 Isopentenyl diphosphate <=> all-trans-Octaprenyl diphosphate + 5 Diphosphate (R09248, EC 2.5.1.90). Catalysed by octaprenyl-diphosphate synthase: C3029_19945.
* Acyl-carrier protein + Malonyl-CoA <=> Malonyl-[acyl-carrier protein]. Malonyl-CoA + Acyl-carrier protein <=> CoA + Malonyl-[acyl-carrier protein] (R01626, EC 2.3.1.39). Catalysed by [acyl-carrier-protein] S-malonyltransferase: C3029_09915.
* Acetyl-CoA <=> Malonyl-CoA. ATP + Acetyl-CoA + HCO3- <=> ADP + Orthophosphate + Malonyl-CoA (R00742, EC 6.4.1.2). Catalysed by acetyl-CoA carboxylase, biotin carboxylase subunit: C3029_20275; acetyl-CoA carboxylase carboxyl transferase subunit alpha: C3029_04695; acetyl-CoA carboxylase carboxyl transferase subunit beta: C3029_15765; acetyl-CoA carboxylase biotin carboxyl carrier protein: C3029_20270.
* Acetate <=> Acetyl-CoA. ATP + Acetate + CoA <=> AMP + Diphosphate + Acetyl-CoA (R00235, EC 6.2.1.1). Catalysed by acetyl-CoA synthetase: C3029_02005.
* Propanoyl-CoA + Acetyl-CoA <=> 2-Methylacetoacetyl-CoA. Propanoyl-CoA + Acetyl-CoA <=> CoA + 2-Methylacetoacetyl-CoA (R00927, EC 2.3.1.16). Catalysed by acetyl-CoA acyltransferase: fadA, fadI.
* cis-beta-D-Glucosyl-2-hydroxycinnamate <=> cis-2-Hydroxycinnamate. cis-beta-D-Glucosyl-2-hydroxycinnamate + H2O <=> cis-2-Hydroxycinnamate + D-Glucose (R04998, EC 3.2.1.21). Catalysed by beta-glucosidase: C3029_14835.
* Acetaldehyde <=> Acetate. Acetaldehyde + NADP+ + H2O <=> Acetate + NADPH + H+ (R00711, EC 1.2.1.-). Catalysed by aldehyde dehydrogenase: C3029_22055.
* Malonyl-CoA <=> Dodecanoyl-[acyl-carrier protein]. Malonyl-CoA + Acetyl-CoA <=> Dodecanoyl-[acyl-carrier protein] (R11671). Catalysed by 3-oxoacyl-[acyl-carrier protein] reductase: C3029_02740, fabG (C3029_09920); enoyl-[acyl-carrier protein] reductase I: C3029_10885; [acyl-carrier-protein] S-malonyltransferase: C3029_09915.
* L-Aspartate <=> Oxaloacetate. L-Aspartate + 2-Oxoglutarate <=> Oxaloacetate + L-Glutamate (R00355, EC 2.6.1.1). Catalysed by aspartate aminotransferase: C3029_09050.
* Oxaloacetate <=> Phosphoenolpyruvate. ATP + Oxaloacetate <=> ADP + Phosphoenolpyruvate + CO2 (R00341, EC 4.1.1.49). Catalysed by phosphoenolpyruvate carboxykinase (ATP): C3029_21035.
* Phosphoenolpyruvate + Glycerone <=> Pyruvate + Glycerone phosphate (R01012, EC 2.7.1.121). Catalysed by phosphoenolpyruvate---glycerone phosphotransferase subunit DhaK: C3029_10385.
* Pyruvate <=> Phosphoenolpyruvate. ATP + Pyruvate + H2O <=> AMP + Phosphoenolpyruvate + Orthophosphate (R00199, EC 2.7.9.2). Catalysed by pyruvate, water dikinase: C3029_12885.
* Pyruvate <=> Phosphoenolpyruvate. ATP + Pyruvate <=> ADP + Phosphoenolpyruvate (R00200, EC 2.7.1.40). Catalysed by pyruvate kinase: C3029_12745, C3029_13730.
* Pyruvate <=> Acetyl-CoA. Pyruvate + CoA + NAD+ <=> Acetyl-CoA + CO2 + NADH + H+ (R00209, EC 1.2.1.104). Catalysed by pyruvate dehydrogenase E1 component: aceE (C3029_04320); dihydrolipoyl dehydrogenase: C3029_04330; pyruvate dehydrogenase E2 component (dihydrolipoyllysine-residue acetyltransferase): aceF (C3029_04325).
* Pyruvate <=> Acetyl-CoA. 2 Reduced ferredoxin + Acetyl-CoA + CO2 + 2 H+ <=> 2 Oxidized ferredoxin + Pyruvate + CoA (R01196, EC 1.2.7.1). Catalysed by pyruvate-ferredoxin/flavodoxin oxidoreductase: C3029_11325.
* 4-Coumarate <=> 4-Hydroxystyrene. 4-Coumarate <=> 4-Hydroxystyrene + CO2 (R02952, EC 4.1.1.102). Catalysed by flavin prenyltransferase: C3029_15740.
* Dopamine <=> 3,4-Dihydroxyphenylacetaldehyde. Dopamine + H2O + Oxygen <=> 3,4-Dihydroxyphenylacetaldehyde + Ammonia + Hydrogen peroxide (R04300, EC 1.4.3.21). Catalysed by primary-amine oxidase: tynA (C3029_11370).
* L-Tyrosine <=> 3-(4-Hydroxyphenyl)pyruvate. L-Tyrosine + 2-Oxoglutarate <=> 3-(4-Hydroxyphenyl)pyruvate + L-Glutamate (R00734, EC 2.6.1.1, 2.6.1.57, 2.6.1.9). Catalysed by aspartate aminotransferase: C3029_09050; histidinol-phosphate aminotransferase: C3029_14260; aromatic-amino-acid transaminase: C3029_01925.
* Dimethylallyl diphosphate <=> tRNA containing 6-isopentenyladenosine. Dimethylallyl diphosphate + tRNA adenine <=> Diphosphate + tRNA containing 6-isopentenyladenosine (R01122, EC 2.5.1.75). Catalysed by tRNA dimethylallyltransferase: miaA (C3029_02545).
* Dimethylallyl diphosphate <=> 1-Hydroxy-2-methyl-2-butenyl 4-diphosphate. Dimethylallyl diphosphate + 2 Oxidized ferredoxin + H2O <=> 1-Hydroxy-2-methyl-2-butenyl 4-diphosphate + 2 Reduced ferredoxin + 2 H+ (R08210, EC 1.17.7.4). Catalysed by 4-hydroxy-3-methylbut-2-en-1-yl diphosphate reductase: ispH.
* Menaquinone <=> Menaquinol. Menaquinone + H+ + NADH <=> Menaquinol + NAD+ (R02964, EC 1.6.5.2). Catalysed by NAD(P)H dehydrogenase (quinone): C3029_09460; NAD(P)H dehydrogenase (quinone): C3029_02775.
* Isochorismate <=> (2S,3S)-2,3-Dihydro-2,3-dihydroxybenzoate. Isochorismate + H2O <=> (2S,3S)-2,3-Dihydro-2,3-dihydroxybenzoate + Pyruvate (R03037, EC 3.3.2.1). Catalysed by bifunctional isochorismate lyase / aryl carrier protein: C3029_06590.
* (2S,3S)-2,3-Dihydro-2,3-dihydroxybenzoate <=> 2,3-Dihydroxybenzoate. (2S,3S)-2,3-Dihydro-2,3-dihydroxybenzoate + NAD+ <=> 2,3-Dihydroxybenzoate + NADH + H+ (R01505, EC 1.3.1.28). Catalysed by 2,3-dihydro-2,3-dihydroxybenzoate dehydrogenase: C3029_06595.
* 2,3-Dihydroxybenzoate <=> Enterochelin. 6 ATP + 3 2,3-Dihydroxybenzoate + 3 L-Serine <=> Enterochelin + 6 AMP + 6 Diphosphate (R07644, EC 6.3.2.14). Catalysed by bifunctional isochorismate lyase / aryl carrier protein: C3029_06590; enterobactin synthetase component D / holo-[acyl-carrier protein] synthase: C3029_06525; 2,3-dihydroxybenzoate---[aryl-carrier protein] ligase: entE (C3029_06585); L-serine---[L-seryl-carrier protein] ligase: entF (C3029_06545).
* Phylloquinol <=> Phylloquinone. Phylloquinone + NADH + H+ <=> Phylloquinol + NAD+ (R03816, EC 1.6.5.2). Catalysed by NAD(P)H dehydrogenase (quinone): C3029_09460; NAD(P)H dehydrogenase (quinone): C3029_02775.
* L-Valine <=> 3-Methyl-2-oxobutanoic acid. L-Valine + Pyruvate <=> 3-Methyl-2-oxobutanoic acid + L-Alanine (R01215, EC 2.6.1.66). Catalysed by valine--pyruvate aminotransferase: avtA (C3029_21950); alanine-synthesizing transaminase: C3029_15630.
* 2-Oxoglutarate <=> Succinyl-CoA. 2-Oxoglutarate + CoA + NAD+ <=> Succinyl-CoA + CO2 + NADH + H+ (R08549, EC 1.2.1.105). Catalysed by 2-oxoglutarate dehydrogenase E1 component: C3029_07270; dihydrolipoyl dehydrogenase: C3029_04330; 2-oxoglutarate dehydrogenase E2 component (dihydrolipoamide succinyltransferase): C3029_07275.
* L-Glutamate <=> 2-Oxoglutarate. 2 L-Glutamate + NADP+ <=> L-Glutamine + 2-Oxoglutarate + NADPH + H+ (R00114, EC 1.4.1.13). Catalysed by glutamate synthase (NADPH) large chain: gltB (C3029_20070); glutamate synthase (NADPH) small chain: C3029_20075.
* L-Glutamate <=> L-Glutamyl 5-phosphate. ATP + L-Glutamate <=> ADP + L-Glutamyl 5-phosphate (R00239, EC 2.7.2.11). Catalysed by glutamate 5-kinase: C3029_04995.
* L-Glutamate <=> N-Acetyl-L-glutamate. Acetyl-CoA + L-Glutamate <=> CoA + N-Acetyl-L-glutamate (R00259, EC 2.3.1.1). Catalysed by amino-acid N-acetyltransferase: C3029_18060.
* N-Acetyl-L-glutamate <=> N-Acetyl-L-glutamate 5-phosphate. ATP + N-Acetyl-L-glutamate <=> ADP + N-Acetyl-L-glutamate 5-phosphate (R02649, EC 2.7.2.8). Catalysed by acetylglutamate kinase: C3029_01425.
* Uroporphyrinogen I <=> Coproporphyrinogen I. Uroporphyrinogen I <=> Coproporphyrinogen I + 4 CO2 (R04972, EC 4.1.1.37). Catalysed by uroporphyrinogen decarboxylase: hemE.
* Heme <=> Heme O. Heme + H2O + trans,trans-Farnesyl diphosphate <=> Heme O + Diphosphate (R07411, EC 2.5.1.141). Catalysed by heme o synthase: C3029_05735.
* 3-Phospho-D-glycerate <=> 3-Phospho-D-glyceroyl phosphate. ATP + 3-Phospho-D-glycerate <=> ADP + 3-Phospho-D-glyceroyl phosphate (R01512, EC 2.7.2.3). Catalysed by phosphoglycerate kinase: C3029_18405.
* 3-Phospho-D-glycerate <=> 3-Phosphonooxypyruvate. 3-Phospho-D-glycerate + NAD+ <=> 3-Phosphonooxypyruvate + NADH + H+ (R01513, EC 1.1.1.95). Catalysed by D-3-phosphoglycerate dehydrogenase / 2-oxoglutarate reductase: C3029_18470.
* L-Serine <=> Pyruvate. L-Serine <=> Pyruvate + Ammonia (R00220, EC 4.3.1.17, 4.3.1.19). Catalysed by L-serine dehydratase: C3029_13495, C3029_17925, C3029_19560; threonine dehydratase: C3029_00360, C3029_19585.
* L-Serine <=> O-Phospho-L-serine. O-Phospho-L-serine + H2O <=> L-Serine + Orthophosphate (R00582, EC 3.1.3.3). Catalysed by phosphoserine phosphatase: serB (C3029_03400).
* O-Phospho-L-serine <=> 3-Phosphonooxypyruvate. O-Phospho-L-serine + 2-Oxoglutarate <=> 3-Phosphonooxypyruvate + L-Glutamate (R04173, EC 2.6.1.52). Catalysed by phosphoserine aminotransferase: C3029_08945.
* L-Cystathionine <=> L-Homocysteine. L-Cystathionine + H2O <=> L-Homocysteine + Ammonia + Pyruvate (R01286, EC 4.4.1.13). Catalysed by cysteine-S-conjugate beta-lyase: C3029_19035; cysteine-S-conjugate beta-lyase: C3029_12460.
* L-Homocysteine <=> L-Methionine. 5-Methyltetrahydrofolate + L-Homocysteine <=> Tetrahydrofolate + L-Methionine (R00946, EC 2.1.1.13). Catalysed by 5-methyltetrahydrofolate--homocysteine methyltransferase: metH (C3029_01730).
* 2-(2'-Methylthio)ethylmalic acid <=> 3-(2'-Methylthio)ethylmalic acid (R08620, EC 4.2.1.170). Catalysed by 3-isopropylmalate/(R)-2-methylmalate dehydratase large subunit: C3029_04110.
* 2-Oxo-5-methylthiopentanoic acid <=> Homomethionine. 2-Oxo-5-methylthiopentanoic acid + L-Amino acid <=> Homomethionine + 2-Oxo acid (R08622, EC 2.6.1.-). Catalysed by branched-chain amino acid aminotransferase: C3029_00350.
* L-Homocysteine <=> L-Methionine. 5-Methyltetrahydropteroyltri-L-glutamate + L-Homocysteine <=> Tetrahydropteroyltri-L-glutamate + L-Methionine (R04405, EC 2.1.1.14). Catalysed by 5-methyltetrahydropteroyltriglutamate--homocysteine methyltransferase: C3029_00670.
* D-Glycerate <=> 2-Phospho-D-glycerate. D-Glycerate + ATP <=> 2-Phospho-D-glycerate + ADP (R08572, EC 2.7.1.165). Catalysed by glycerate 2-kinase: C3029_06170, C3029_19615.
* 2-Phospho-D-glycerate <=> Phosphoenolpyruvate. 2-Phospho-D-glycerate <=> Phosphoenolpyruvate + H2O (R00658, EC 4.2.1.11). Catalysed by enolase 1/2/3: eno (C3029_17830).
* 2-Phospho-D-glycerate <=> 3-Phospho-D-glycerate (R01518, EC 5.4.2.11, 5.4.2.12). Catalysed by 2,3-bisphosphoglycerate-dependent phosphoglycerate mutase: gpmA (C3029_07445); 2,3-bisphosphoglycerate-independent phosphoglycerate mutase: C3029_22195; 2,3-bisphosphoglycerate-dependent phosphoglycerate mutase: C3029_03360.
* Ammonia <=> Carbamoyl phosphate. ATP + Ammonia + HCO3- <=> ADP + Carbamoyl phosphate + H2O (R00150, EC 2.7.2.2). Catalysed by carbamate kinase: C3029_00690, C3029_05215, C3029_06205, C3029_18300.
* Ammonia <=> L-Glutamine. L-Glutamine + H2O <=> L-Glutamate + Ammonia (R00256, EC 3.5.1.2, 6.3.5.5). Catalysed by glutaminase: C3029_06035, C3029_11990; carbamoyl-phosphate synthase large subunit: carB; carbamoyl-phosphate synthase small subunit: C3029_03910.
* L-Proline <=> (S)-1-Pyrroline-5-carboxylate. L-Proline + NAD+ <=> (S)-1-Pyrroline-5-carboxylate + NADH + H+ (R01248, EC 1.5.1.2). Catalysed by pyrroline-5-carboxylate reductase: C3029_05500.
* L-Proline <=> (S)-1-Pyrroline-5-carboxylate. L-Proline + NADP+ <=> (S)-1-Pyrroline-5-carboxylate + NADPH + H+ (R01251, EC 1.5.1.2). Catalysed by pyrroline-5-carboxylate reductase: C3029_05500.
* L-Proline <=> (S)-1-Pyrroline-5-carboxylate. L-Proline + Quinone <=> (S)-1-Pyrroline-5-carboxylate + Hydroquinone (R01253, EC 1.5.5.2). Catalysed by RHH-type transcriptional regulator, proline utilization regulon repressor / proline dehydrogenase / delta 1-pyrroline-5-carboxylate dehydrogenase: putA (C3029_09515).
* ATP + Glycerol <=> ADP + sn-Glycerol 3-phosphate (R00847, EC 2.7.1.30). Catalysed by glycerol kinase: glpK (C3029_01250).
* Links Glycerol and Glycerone. Glycerol + NAD+ <=> Glycerone + NADH + H+ (R01034, EC 1.1.1.6). Catalysed by glycerol dehydrogenase: gldA (C3029_01360).
* Phosphatidate <=> CDP-diacylglycerol. CDP-diacylglycerol + H2O <=> CMP + Phosphatidate (R01797, EC 3.6.1.26). Catalysed by CDP-diacylglycerol pyrophosphatase: C3029_01210.
* CDP-diacylglycerol <=> Phosphatidylserine. CDP-diacylglycerol + L-Serine <=> CMP + Phosphatidylserine (R01800, EC 2.7.8.8). Catalysed by CDP-diacylglycerol---serine O-phosphatidyltransferase: pssA (C3029_17050).
* Phosphatidylserine <=> Phosphatidylethanolamine. Phosphatidylserine <=> Phosphatidylethanolamine + CO2 (R02055, EC 4.1.1.65). Catalysed by phosphatidylserine decarboxylase: psd (C3029_02490).
* Phosphatidate <=> CDP-diacylglycerol. CTP + Phosphatidate <=> Diphosphate + CDP-diacylglycerol (R01799, EC 2.7.7.41). Catalysed by phosphatidate cytidylyltransferase: cdsA (C3029_04645), C3029_11400.
* Phosphatidate <=> 1-Acyl-sn-glycerol 3-phosphate. Phosphatidate + CoA <=> 1-Acyl-sn-glycerol 3-phosphate + Acyl-CoA (R02241, EC 2.3.1.51). Catalysed by 1-acyl-sn-glycerol-3-phosphate acyltransferase: C3029_19085.
* 1,2-Diacyl-sn-glycerol <=> Phosphatidate. ATP + 1,2-Diacyl-sn-glycerol <=> ADP + Phosphatidate (R02240, EC 2.7.1.107). Catalysed by diacylglycerol kinase (ATP): C3029_01865.
* Phosphatidylcholine <=> (9Z,12Z,15Z)-Octadecatrienoic acid. Phosphatidylcholine + H2O <=> 1-Acyl-sn-glycero-3-phosphocholine + (9Z,12Z,15Z)-Octadecatrienoic acid (R07859, EC 3.1.1.4). Catalysed by phospholipase A1/A2: C3029_00630.
* Phosphatidylcholine <=> (9Z,12Z,15Z)-Octadecatrienoic acid. Phosphatidylcholine + H2O <=> 2-Acyl-sn-glycero-3-phosphocholine + (9Z,12Z,15Z)-Octadecatrienoic acid (R07860, EC 3.1.1.32). Catalysed by phospholipase A1/A2: C3029_00630.
* ADP <=> ATP. ATP + NDP <=> ADP + Nucleoside triphosphate (R00331, EC 2.7.4.6). Catalysed by nucleoside-diphosphate kinase: C3029_16670.
* L-Glutamate 5-semialdehyde <=> L-Glutamyl 5-phosphate. L-Glutamate 5-semialdehyde + Orthophosphate + NADP+ <=> L-Glutamyl 5-phosphate + NADPH + H+ (R03313, EC 1.2.1.41). Catalysed by glutamate-5-semialdehyde dehydrogenase: C3029_05000.
* N-Acetyl-L-glutamate 5-semialdehyde <=> N-Acetyl-L-glutamate 5-phosphate. N-Acetyl-L-glutamate 5-semialdehyde + Orthophosphate + NADP+ <=> N-Acetyl-L-glutamate 5-phosphate + NADPH + H+ (R03443, EC 1.2.1.38). Catalysed by N-acetyl-gamma-glutamyl-phosphate reductase: C3029_01420.
